ecModel (SysBioChalmers/EnzymeConstrained_humanModels): Estrogen metabolism (part 2 of 5)
Organism: Homo sapiens
800 reactions and 32 genes.

reaction | equation | compartment | EC | gene rule | PMID
HMR_2083_REVNo2: (reversible) (No2) | 2.0276e-07 prot_P09211 [extracellular] + pmet_HMR_2083_REV [cytosol] => 4-hydroxyestrone-2-S-glutathione [cytosol] | several | - | GSTP1 | -
HMR_2083_REVNo3: (reversible) (No3) | 2.0276e-07 prot_Q99735 [extracellular] + pmet_HMR_2083_REV [cytosol] => 4-hydroxyestrone-2-S-glutathione [cytosol] | several | - | MGST2 | -
HMR_2083_REVNo4: (reversible) (No4) | 2.0276e-07 prot_O43708 [extracellular] + pmet_HMR_2083_REV [cytosol] => 4-hydroxyestrone-2-S-glutathione [cytosol] | several | - | GSTZ1 | -
HMR_2083_REVNo5: (reversible) (No5) | 2.0276e-07 prot_P0CG30 [extracellular] + pmet_HMR_2083_REV [cytosol] => 4-hydroxyestrone-2-S-glutathione [cytosol] | several | - | GSTT2B | -
HMR_2083_REVNo6: (reversible) (No6) | 2.0276e-07 prot_P09488 [extracellular] + pmet_HMR_2083_REV [cytosol] => 4-hydroxyestrone-2-S-glutathione [cytosol] | several | - | GSTM1 | -
HMR_2083_REVNo7: (reversible) (No7) | 2.0276e-07 prot_P21266 [extracellular] + pmet_HMR_2083_REV [cytosol] => 4-hydroxyestrone-2-S-glutathione [cytosol] | several | - | GSTM3 | -
HMR_2083_REVNo8: (reversible) (No8) | 2.0276e-07 prot_O14880 [extracellular] + pmet_HMR_2083_REV [cytosol] => 4-hydroxyestrone-2-S-glutathione [cytosol] | several | - | MGST3 | -
HMR_2083_REVNo9: (reversible) (No9) | 2.0276e-07 prot_P78417 [extracellular] + pmet_HMR_2083_REV [cytosol] => 4-hydroxyestrone-2-S-glutathione [cytosol] | several | - | GSTO1 | -
HMR_2083_REVNo10: (reversible) (No10) | 2.0276e-07 prot_Q03013 [extracellular] + pmet_HMR_2083_REV [cytosol] => 4-hydroxyestrone-2-S-glutathione [cytosol] | several | - | GSTM4 | -
HMR_2083_REVNo11: (reversible) (No11) | 2.0276e-07 prot_O15217 [extracellular] + pmet_HMR_2083_REV [cytosol] => 4-hydroxyestrone-2-S-glutathione [cytosol] | several | - | GSTA4 | -
HMR_2083_REVNo12: (reversible) (No12) | 2.0276e-07 prot_Q9Y2Q3 [extracellular] + pmet_HMR_2083_REV [cytosol] => 4-hydroxyestrone-2-S-glutathione [cytosol] | several | - | GSTK1 | -
HMR_2083_REVNo13: (reversible) (No13) | 2.0276e-07 prot_P28161 [extracellular] + pmet_HMR_2083_REV [cytosol] => 4-hydroxyestrone-2-S-glutathione [cytosol] | several | - | GSTM2 | -
HMR_2110_REVNo2: (reversible) (No2) | 2.8935e-08 prot_P09211 [extracellular] + pmet_HMR_2110_REV [cytosol] => 17beta-estradiol-2,3-quinone [cytosol] + GSH [cytosol] | several | - | GSTP1 | -
HMR_2110_REVNo3: (reversible) (No3) | 2.8935e-08 prot_Q99735 [extracellular] + pmet_HMR_2110_REV [cytosol] => 17beta-estradiol-2,3-quinone [cytosol] + GSH [cytosol] | several | - | MGST2 | -
HMR_2110_REVNo4: (reversible) (No4) | 2.8935e-08 prot_O43708 [extracellular] + pmet_HMR_2110_REV [cytosol] => 17beta-estradiol-2,3-quinone [cytosol] + GSH [cytosol] | several | - | GSTZ1 | -
HMR_2110_REVNo5: (reversible) (No5) | 2.8935e-08 prot_P0CG30 [extracellular] + pmet_HMR_2110_REV [cytosol] => 17beta-estradiol-2,3-quinone [cytosol] + GSH [cytosol] | several | - | GSTT2B | -
HMR_2110_REVNo6: (reversible) (No6) | 2.8935e-08 prot_P09488 [extracellular] + pmet_HMR_2110_REV [cytosol] => 17beta-estradiol-2,3-quinone [cytosol] + GSH [cytosol] | several | - | GSTM1 | -
HMR_2110_REVNo7: (reversible) (No7) | 2.8935e-08 prot_P21266 [extracellular] + pmet_HMR_2110_REV [cytosol] => 17beta-estradiol-2,3-quinone [cytosol] + GSH [cytosol] | several | - | GSTM3 | -
HMR_2110_REVNo8: (reversible) (No8) | 2.8935e-08 prot_O14880 [extracellular] + pmet_HMR_2110_REV [cytosol] => 17beta-estradiol-2,3-quinone [cytosol] + GSH [cytosol] | several | - | MGST3 | -
HMR_2110_REVNo9: (reversible) (No9) | 2.8935e-08 prot_P78417 [extracellular] + pmet_HMR_2110_REV [cytosol] => 17beta-estradiol-2,3-quinone [cytosol] + GSH [cytosol] | several | - | GSTO1 | -
HMR_2110_REVNo10: (reversible) (No10) | 2.8935e-08 prot_Q03013 [extracellular] + pmet_HMR_2110_REV [cytosol] => 17beta-estradiol-2,3-quinone [cytosol] + GSH [cytosol] | several | - | GSTM4 | -
HMR_2110_REVNo11: (reversible) (No11) | 2.8935e-08 prot_O15217 [extracellular] + pmet_HMR_2110_REV [cytosol] => 17beta-estradiol-2,3-quinone [cytosol] + GSH [cytosol] | several | - | GSTA4 | -
HMR_2110_REVNo12: (reversible) (No12) | 2.8935e-08 prot_Q9Y2Q3 [extracellular] + pmet_HMR_2110_REV [cytosol] => 17beta-estradiol-2,3-quinone [cytosol] + GSH [cytosol] | several | - | GSTK1 | -
HMR_2110_REVNo13: (reversible) (No13) | 2.8935e-08 prot_P28161 [extracellular] + pmet_HMR_2110_REV [cytosol] => 17beta-estradiol-2,3-quinone [cytosol] + GSH [cytosol] | several | - | GSTM2 | -
HMR_2110No2: (No2) | 2.0276e-07 prot_P09211 [extracellular] + pmet_HMR_2110 [cytosol] => 2-hydroxy-17beta-estradiol-1-S-glutathione [cytosol] | several | - | GSTP1 | -
HMR_2110No3: (No3) | 2.0276e-07 prot_Q99735 [extracellular] + pmet_HMR_2110 [cytosol] => 2-hydroxy-17beta-estradiol-1-S-glutathione [cytosol] | several | - | MGST2 | -
HMR_2110No4: (No4) | 2.0276e-07 prot_O43708 [extracellular] + pmet_HMR_2110 [cytosol] => 2-hydroxy-17beta-estradiol-1-S-glutathione [cytosol] | several | - | GSTZ1 | -
HMR_2110No5: (No5) | 2.0276e-07 prot_P0CG30 [extracellular] + pmet_HMR_2110 [cytosol] => 2-hydroxy-17beta-estradiol-1-S-glutathione [cytosol] | several | - | GSTT2B | -
HMR_2110No6: (No6) | 2.0276e-07 prot_P09488 [extracellular] + pmet_HMR_2110 [cytosol] => 2-hydroxy-17beta-estradiol-1-S-glutathione [cytosol] | several | - | GSTM1 | -
HMR_2110No7: (No7) | 2.0276e-07 prot_P21266 [extracellular] + pmet_HMR_2110 [cytosol] => 2-hydroxy-17beta-estradiol-1-S-glutathione [cytosol] | several | - | GSTM3 | -
HMR_2110No8: (No8) | 2.0276e-07 prot_O14880 [extracellular] + pmet_HMR_2110 [cytosol] => 2-hydroxy-17beta-estradiol-1-S-glutathione [cytosol] | several | - | MGST3 | -
HMR_2110No9: (No9) | 2.0276e-07 prot_P78417 [extracellular] + pmet_HMR_2110 [cytosol] => 2-hydroxy-17beta-estradiol-1-S-glutathione [cytosol] | several | - | GSTO1 | -
HMR_2110No10: (No10) | 2.0276e-07 prot_Q03013 [extracellular] + pmet_HMR_2110 [cytosol] => 2-hydroxy-17beta-estradiol-1-S-glutathione [cytosol] | several | - | GSTM4 | -
HMR_2110No11: (No11) | 2.0276e-07 prot_O15217 [extracellular] + pmet_HMR_2110 [cytosol] => 2-hydroxy-17beta-estradiol-1-S-glutathione [cytosol] | several | - | GSTA4 | -
HMR_2110No12: (No12) | 2.0276e-07 prot_Q9Y2Q3 [extracellular] + pmet_HMR_2110 [cytosol] => 2-hydroxy-17beta-estradiol-1-S-glutathione [cytosol] | several | - | GSTK1 | -
HMR_2110No13: (No13) | 2.0276e-07 prot_P28161 [extracellular] + pmet_HMR_2110 [cytosol] => 2-hydroxy-17beta-estradiol-1-S-glutathione [cytosol] | several | - | GSTM2 | -
HMR_2106_REVNo2: (reversible) (No2) | 2.8935e-08 prot_P09211 [extracellular] + pmet_HMR_2106_REV [cytosol] => 17beta-estradiol-2,3-quinone [cytosol] + GSH [cytosol] | several | - | GSTP1 | -
HMR_2106_REVNo3: (reversible) (No3) | 2.8935e-08 prot_Q99735 [extracellular] + pmet_HMR_2106_REV [cytosol] => 17beta-estradiol-2,3-quinone [cytosol] + GSH [cytosol] | several | - | MGST2 | -
HMR_2106_REVNo4: (reversible) (No4) | 2.8935e-08 prot_O43708 [extracellular] + pmet_HMR_2106_REV [cytosol] => 17beta-estradiol-2,3-quinone [cytosol] + GSH [cytosol] | several | - | GSTZ1 | -
HMR_2106_REVNo5: (reversible) (No5) | 2.8935e-08 prot_P0CG30 [extracellular] + pmet_HMR_2106_REV [cytosol] => 17beta-estradiol-2,3-quinone [cytosol] + GSH [cytosol] | several | - | GSTT2B | -
HMR_2106_REVNo6: (reversible) (No6) | 2.8935e-08 prot_P09488 [extracellular] + pmet_HMR_2106_REV [cytosol] => 17beta-estradiol-2,3-quinone [cytosol] + GSH [cytosol] | several | - | GSTM1 | -
HMR_2106_REVNo7: (reversible) (No7) | 2.8935e-08 prot_P21266 [extracellular] + pmet_HMR_2106_REV [cytosol] => 17beta-estradiol-2,3-quinone [cytosol] + GSH [cytosol] | several | - | GSTM3 | -
HMR_2106_REVNo8: (reversible) (No8) | 2.8935e-08 prot_O14880 [extracellular] + pmet_HMR_2106_REV [cytosol] => 17beta-estradiol-2,3-quinone [cytosol] + GSH [cytosol] | several | - | MGST3 | -
HMR_2106_REVNo9: (reversible) (No9) | 2.8935e-08 prot_P78417 [extracellular] + pmet_HMR_2106_REV [cytosol] => 17beta-estradiol-2,3-quinone [cytosol] + GSH [cytosol] | several | - | GSTO1 | -
HMR_2106_REVNo10: (reversible) (No10) | 2.8935e-08 prot_Q03013 [extracellular] + pmet_HMR_2106_REV [cytosol] => 17beta-estradiol-2,3-quinone [cytosol] + GSH [cytosol] | several | - | GSTM4 | -
HMR_2106_REVNo11: (reversible) (No11) | 2.8935e-08 prot_O15217 [extracellular] + pmet_HMR_2106_REV [cytosol] => 17beta-estradiol-2,3-quinone [cytosol] + GSH [cytosol] | several | - | GSTA4 | -
HMR_2106_REVNo12: (reversible) (No12) | 2.8935e-08 prot_Q9Y2Q3 [extracellular] + pmet_HMR_2106_REV [cytosol] => 17beta-estradiol-2,3-quinone [cytosol] + GSH [cytosol] | several | - | GSTK1 | -
HMR_2106_REVNo13: (reversible) (No13) | 2.8935e-08 prot_P28161 [extracellular] + pmet_HMR_2106_REV [cytosol] => 17beta-estradiol-2,3-quinone [cytosol] + GSH [cytosol] | several | - | GSTM2 | -
HMR_2106No2: (No2) | 2.0276e-07 prot_P09211 [extracellular] + pmet_HMR_2106 [cytosol] => 2-hydroxy-17beta-estradiol-4-S-glutathione [cytosol] | several | - | GSTP1 | -
HMR_2106No3: (No3) | 2.0276e-07 prot_Q99735 [extracellular] + pmet_HMR_2106 [cytosol] => 2-hydroxy-17beta-estradiol-4-S-glutathione [cytosol] | several | - | MGST2 | -
HMR_2106No4: (No4) | 2.0276e-07 prot_O43708 [extracellular] + pmet_HMR_2106 [cytosol] => 2-hydroxy-17beta-estradiol-4-S-glutathione [cytosol] | several | - | GSTZ1 | -
HMR_2106No5: (No5) | 2.0276e-07 prot_P0CG30 [extracellular] + pmet_HMR_2106 [cytosol] => 2-hydroxy-17beta-estradiol-4-S-glutathione [cytosol] | several | - | GSTT2B | -
HMR_2106No6: (No6) | 2.0276e-07 prot_P09488 [extracellular] + pmet_HMR_2106 [cytosol] => 2-hydroxy-17beta-estradiol-4-S-glutathione [cytosol] | several | - | GSTM1 | -
HMR_2106No7: (No7) | 2.0276e-07 prot_P21266 [extracellular] + pmet_HMR_2106 [cytosol] => 2-hydroxy-17beta-estradiol-4-S-glutathione [cytosol] | several | - | GSTM3 | -
HMR_2106No8: (No8) | 2.0276e-07 prot_O14880 [extracellular] + pmet_HMR_2106 [cytosol] => 2-hydroxy-17beta-estradiol-4-S-glutathione [cytosol] | several | - | MGST3 | -
HMR_2106No9: (No9) | 2.0276e-07 prot_P78417 [extracellular] + pmet_HMR_2106 [cytosol] => 2-hydroxy-17beta-estradiol-4-S-glutathione [cytosol] | several | - | GSTO1 | -
HMR_2106No10: (No10) | 2.0276e-07 prot_Q03013 [extracellular] + pmet_HMR_2106 [cytosol] => 2-hydroxy-17beta-estradiol-4-S-glutathione [cytosol] | several | - | GSTM4 | -
HMR_2106No11: (No11) | 2.0276e-07 prot_O15217 [extracellular] + pmet_HMR_2106 [cytosol] => 2-hydroxy-17beta-estradiol-4-S-glutathione [cytosol] | several | - | GSTA4 | -
HMR_2106No12: (No12) | 2.0276e-07 prot_Q9Y2Q3 [extracellular] + pmet_HMR_2106 [cytosol] => 2-hydroxy-17beta-estradiol-4-S-glutathione [cytosol] | several | - | GSTK1 | -
HMR_2106No13: (No13) | 2.0276e-07 prot_P28161 [extracellular] + pmet_HMR_2106 [cytosol] => 2-hydroxy-17beta-estradiol-4-S-glutathione [cytosol] | several | - | GSTM2 | -
HMR_2095_REVNo2: (reversible) (No2) | 2.8935e-08 prot_P09211 [extracellular] + pmet_HMR_2095_REV [cytosol] => 17beta-estradiol-3,4-quinone [cytosol] + GSH [cytosol] | several | - | GSTP1 | -
HMR_2095_REVNo3: (reversible) (No3) | 2.8935e-08 prot_Q99735 [extracellular] + pmet_HMR_2095_REV [cytosol] => 17beta-estradiol-3,4-quinone [cytosol] + GSH [cytosol] | several | - | MGST2 | -
HMR_2095_REVNo4: (reversible) (No4) | 2.8935e-08 prot_O43708 [extracellular] + pmet_HMR_2095_REV [cytosol] => 17beta-estradiol-3,4-quinone [cytosol] + GSH [cytosol] | several | - | GSTZ1 | -
HMR_2095_REVNo5: (reversible) (No5) | 2.8935e-08 prot_P0CG30 [extracellular] + pmet_HMR_2095_REV [cytosol] => 17beta-estradiol-3,4-quinone [cytosol] + GSH [cytosol] | several | - | GSTT2B | -
HMR_2095_REVNo6: (reversible) (No6) | 2.8935e-08 prot_P09488 [extracellular] + pmet_HMR_2095_REV [cytosol] => 17beta-estradiol-3,4-quinone [cytosol] + GSH [cytosol] | several | - | GSTM1 | -
HMR_2095_REVNo7: (reversible) (No7) | 2.8935e-08 prot_P21266 [extracellular] + pmet_HMR_2095_REV [cytosol] => 17beta-estradiol-3,4-quinone [cytosol] + GSH [cytosol] | several | - | GSTM3 | -
HMR_2095_REVNo8: (reversible) (No8) | 2.8935e-08 prot_O14880 [extracellular] + pmet_HMR_2095_REV [cytosol] => 17beta-estradiol-3,4-quinone [cytosol] + GSH [cytosol] | several | - | MGST3 | -
HMR_2095_REVNo9: (reversible) (No9) | 2.8935e-08 prot_P78417 [extracellular] + pmet_HMR_2095_REV [cytosol] => 17beta-estradiol-3,4-quinone [cytosol] + GSH [cytosol] | several | - | GSTO1 | -
HMR_2095_REVNo10: (reversible) (No10) | 2.8935e-08 prot_Q03013 [extracellular] + pmet_HMR_2095_REV [cytosol] => 17beta-estradiol-3,4-quinone [cytosol] + GSH [cytosol] | several | - | GSTM4 | -
HMR_2095_REVNo11: (reversible) (No11) | 2.8935e-08 prot_O15217 [extracellular] + pmet_HMR_2095_REV [cytosol] => 17beta-estradiol-3,4-quinone [cytosol] + GSH [cytosol] | several | - | GSTA4 | -
HMR_2095_REVNo12: (reversible) (No12) | 2.8935e-08 prot_Q9Y2Q3 [extracellular] + pmet_HMR_2095_REV [cytosol] => 17beta-estradiol-3,4-quinone [cytosol] + GSH [cytosol] | several | - | GSTK1 | -
HMR_2095_REVNo13: (reversible) (No13) | 2.8935e-08 prot_P28161 [extracellular] + pmet_HMR_2095_REV [cytosol] => 17beta-estradiol-3,4-quinone [cytosol] + GSH [cytosol] | several | - | GSTM2 | -
HMR_2095No2: (No2) | 2.0276e-07 prot_P09211 [extracellular] + pmet_HMR_2095 [cytosol] => 4-hydroxy-17beta-estradiol-2-S-glutathione [cytosol] | several | - | GSTP1 | -
HMR_2095No3: (No3) | 2.0276e-07 prot_Q99735 [extracellular] + pmet_HMR_2095 [cytosol] => 4-hydroxy-17beta-estradiol-2-S-glutathione [cytosol] | several | - | MGST2 | -
HMR_2095No4: (No4) | 2.0276e-07 prot_O43708 [extracellular] + pmet_HMR_2095 [cytosol] => 4-hydroxy-17beta-estradiol-2-S-glutathione [cytosol] | several | - | GSTZ1 | -
HMR_2095No5: (No5) | 2.0276e-07 prot_P0CG30 [extracellular] + pmet_HMR_2095 [cytosol] => 4-hydroxy-17beta-estradiol-2-S-glutathione [cytosol] | several | - | GSTT2B | -
HMR_2095No6: (No6) | 2.0276e-07 prot_P09488 [extracellular] + pmet_HMR_2095 [cytosol] => 4-hydroxy-17beta-estradiol-2-S-glutathione [cytosol] | several | - | GSTM1 | -
HMR_2095No7: (No7) | 2.0276e-07 prot_P21266 [extracellular] + pmet_HMR_2095 [cytosol] => 4-hydroxy-17beta-estradiol-2-S-glutathione [cytosol] | several | - | GSTM3 | -
HMR_2095No8: (No8) | 2.0276e-07 prot_O14880 [extracellular] + pmet_HMR_2095 [cytosol] => 4-hydroxy-17beta-estradiol-2-S-glutathione [cytosol] | several | - | MGST3 | -
HMR_2095No9: (No9) | 2.0276e-07 prot_P78417 [extracellular] + pmet_HMR_2095 [cytosol] => 4-hydroxy-17beta-estradiol-2-S-glutathione [cytosol] | several | - | GSTO1 | -
HMR_2095No10: (No10) | 2.0276e-07 prot_Q03013 [extracellular] + pmet_HMR_2095 [cytosol] => 4-hydroxy-17beta-estradiol-2-S-glutathione [cytosol] | several | - | GSTM4 | -
HMR_2095No11: (No11) | 2.0276e-07 prot_O15217 [extracellular] + pmet_HMR_2095 [cytosol] => 4-hydroxy-17beta-estradiol-2-S-glutathione [cytosol] | several | - | GSTA4 | -
HMR_2095No12: (No12) | 2.0276e-07 prot_Q9Y2Q3 [extracellular] + pmet_HMR_2095 [cytosol] => 4-hydroxy-17beta-estradiol-2-S-glutathione [cytosol] | several | - | GSTK1 | -
HMR_2095No13: (No13) | 2.0276e-07 prot_P28161 [extracellular] + pmet_HMR_2095 [cytosol] => 4-hydroxy-17beta-estradiol-2-S-glutathione [cytosol] | several | - | GSTM2 | -
HMR_2072No2: (No2) | 2.8935e-08 prot_P09211 [extracellular] + pmet_HMR_2072 [cytosol] => estrone-2,3-quinone [cytosol] + GSH [cytosol] | several | - | GSTP1 | -
HMR_2072No3: (No3) | 2.8935e-08 prot_Q99735 [extracellular] + pmet_HMR_2072 [cytosol] => estrone-2,3-quinone [cytosol] + GSH [cytosol] | several | - | MGST2 | -
HMR_2072No4: (No4) | 2.8935e-08 prot_O43708 [extracellular] + pmet_HMR_2072 [cytosol] => estrone-2,3-quinone [cytosol] + GSH [cytosol] | several | - | GSTZ1 | -
HMR_2072No5: (No5) | 2.8935e-08 prot_P0CG30 [extracellular] + pmet_HMR_2072 [cytosol] => estrone-2,3-quinone [cytosol] + GSH [cytosol] | several | - | GSTT2B | -
HMR_2072No6: (No6) | 2.8935e-08 prot_P09488 [extracellular] + pmet_HMR_2072 [cytosol] => estrone-2,3-quinone [cytosol] + GSH [cytosol] | several | - | GSTM1 | -
HMR_2072No7: (No7) | 2.8935e-08 prot_P21266 [extracellular] + pmet_HMR_2072 [cytosol] => estrone-2,3-quinone [cytosol] + GSH [cytosol] | several | - | GSTM3 | -
HMR_2072No8: (No8) | 2.8935e-08 prot_O14880 [extracellular] + pmet_HMR_2072 [cytosol] => estrone-2,3-quinone [cytosol] + GSH [cytosol] | several | - | MGST3 | -
HMR_2072No9: (No9) | 2.8935e-08 prot_P78417 [extracellular] + pmet_HMR_2072 [cytosol] => estrone-2,3-quinone [cytosol] + GSH [cytosol] | several | - | GSTO1 | -
HMR_2072No10: (No10) | 2.8935e-08 prot_Q03013 [extracellular] + pmet_HMR_2072 [cytosol] => estrone-2,3-quinone [cytosol] + GSH [cytosol] | several | - | GSTM4 | -
HMR_2072No11: (No11) | 2.8935e-08 prot_O15217 [extracellular] + pmet_HMR_2072 [cytosol] => estrone-2,3-quinone [cytosol] + GSH [cytosol] | several | - | GSTA4 | -
HMR_2072No12: (No12) | 2.8935e-08 prot_Q9Y2Q3 [extracellular] + pmet_HMR_2072 [cytosol] => estrone-2,3-quinone [cytosol] + GSH [cytosol] | several | - | GSTK1 | -
HMR_2072No13: (No13) | 2.8935e-08 prot_P28161 [extracellular] + pmet_HMR_2072 [cytosol] => estrone-2,3-quinone [cytosol] + GSH [cytosol] | several | - | GSTM2 | -
HMR_2072_REVNo2: (reversible) (No2) | 2.0276e-07 prot_P09211 [extracellular] + pmet_HMR_2072_REV [cytosol] => 2-hydroxyestrone-4-S-glutathione [cytosol] | several | - | GSTP1 | -
HMR_2072_REVNo3: (reversible) (No3) | 2.0276e-07 prot_Q99735 [extracellular] + pmet_HMR_2072_REV [cytosol] => 2-hydroxyestrone-4-S-glutathione [cytosol] | several | - | MGST2 | -
HMR_2072_REVNo4: (reversible) (No4) | 2.0276e-07 prot_O43708 [extracellular] + pmet_HMR_2072_REV [cytosol] => 2-hydroxyestrone-4-S-glutathione [cytosol] | several | - | GSTZ1 | -
HMR_2072_REVNo5: (reversible) (No5) | 2.0276e-07 prot_P0CG30 [extracellular] + pmet_HMR_2072_REV [cytosol] => 2-hydroxyestrone-4-S-glutathione [cytosol] | several | - | GSTT2B | -
HMR_2072_REVNo6: (reversible) (No6) | 2.0276e-07 prot_P09488 [extracellular] + pmet_HMR_2072_REV [cytosol] => 2-hydroxyestrone-4-S-glutathione [cytosol] | several | - | GSTM1 | -
HMR_2072_REVNo7: (reversible) (No7) | 2.0276e-07 prot_P21266 [extracellular] + pmet_HMR_2072_REV [cytosol] => 2-hydroxyestrone-4-S-glutathione [cytosol] | several | - | GSTM3 | -
HMR_2072_REVNo8: (reversible) (No8) | 2.0276e-07 prot_O14880 [extracellular] + pmet_HMR_2072_REV [cytosol] => 2-hydroxyestrone-4-S-glutathione [cytosol] | several | - | MGST3 | -
HMR_2072_REVNo9: (reversible) (No9) | 2.0276e-07 prot_P78417 [extracellular] + pmet_HMR_2072_REV [cytosol] => 2-hydroxyestrone-4-S-glutathione [cytosol] | several | - | GSTO1 | -
HMR_2072_REVNo10: (reversible) (No10) | 2.0276e-07 prot_Q03013 [extracellular] + pmet_HMR_2072_REV [cytosol] => 2-hydroxyestrone-4-S-glutathione [cytosol] | several | - | GSTM4 | -
HMR_2072_REVNo11: (reversible) (No11) | 2.0276e-07 prot_O15217 [extracellular] + pmet_HMR_2072_REV [cytosol] => 2-hydroxyestrone-4-S-glutathione [cytosol] | several | - | GSTA4 | -
HMR_2072_REVNo12: (reversible) (No12) | 2.0276e-07 prot_Q9Y2Q3 [extracellular] + pmet_HMR_2072_REV [cytosol] => 2-hydroxyestrone-4-S-glutathione [cytosol] | several | - | GSTK1 | -
HMR_2072_REVNo13: (reversible) (No13) | 2.0276e-07 prot_P28161 [extracellular] + pmet_HMR_2072_REV [cytosol] => 2-hydroxyestrone-4-S-glutathione [cytosol] | several | - | GSTM2 | -
HMR_2068No2: (No2) | 2.8935e-08 prot_P09211 [extracellular] + pmet_HMR_2068 [cytosol] => estrone-2,3-quinone [cytosol] + GSH [cytosol] | several | - | GSTP1 | -
HMR_2068No3: (No3) | 2.8935e-08 prot_Q99735 [extracellular] + pmet_HMR_2068 [cytosol] => estrone-2,3-quinone [cytosol] + GSH [cytosol] | several | - | MGST2 | -
HMR_2068No4: (No4) | 2.8935e-08 prot_O43708 [extracellular] + pmet_HMR_2068 [cytosol] => estrone-2,3-quinone [cytosol] + GSH [cytosol] | several | - | GSTZ1 | -
HMR_2068No5: (No5) | 2.8935e-08 prot_P0CG30 [extracellular] + pmet_HMR_2068 [cytosol] => estrone-2,3-quinone [cytosol] + GSH [cytosol] | several | - | GSTT2B | -
HMR_2068No6: (No6) | 2.8935e-08 prot_P09488 [extracellular] + pmet_HMR_2068 [cytosol] => estrone-2,3-quinone [cytosol] + GSH [cytosol] | several | - | GSTM1 | -
HMR_2068No7: (No7) | 2.8935e-08 prot_P21266 [extracellular] + pmet_HMR_2068 [cytosol] => estrone-2,3-quinone [cytosol] + GSH [cytosol] | several | - | GSTM3 | -
HMR_2068No8: (No8) | 2.8935e-08 prot_O14880 [extracellular] + pmet_HMR_2068 [cytosol] => estrone-2,3-quinone [cytosol] + GSH [cytosol] | several | - | MGST3 | -
HMR_2068No9: (No9) | 2.8935e-08 prot_P78417 [extracellular] + pmet_HMR_2068 [cytosol] => estrone-2,3-quinone [cytosol] + GSH [cytosol] | several | - | GSTO1 | -
HMR_2068No10: (No10) | 2.8935e-08 prot_Q03013 [extracellular] + pmet_HMR_2068 [cytosol] => estrone-2,3-quinone [cytosol] + GSH [cytosol] | several | - | GSTM4 | -
HMR_2068No11: (No11) | 2.8935e-08 prot_O15217 [extracellular] + pmet_HMR_2068 [cytosol] => estrone-2,3-quinone [cytosol] + GSH [cytosol] | several | - | GSTA4 | -
HMR_2068No12: (No12) | 2.8935e-08 prot_Q9Y2Q3 [extracellular] + pmet_HMR_2068 [cytosol] => estrone-2,3-quinone [cytosol] + GSH [cytosol] | several | - | GSTK1 | -
HMR_2068No13: (No13) | 2.8935e-08 prot_P28161 [extracellular] + pmet_HMR_2068 [cytosol] => estrone-2,3-quinone [cytosol] + GSH [cytosol] | several | - | GSTM2 | -
arm_HMR_2069: (arm) | 2-hydroxyestrone-1-S-glutathione => pmet_HMR_2069 | mitochondria | - | MGST1 or GSTP1 or MGST2 or GSTT2 or GSTZ1 or GSTT2B or GSTM1 or GSTM3 or MGST3 or GSTO1 or GSTM4 or GSTA4 or GSTK1 or GSTM2 | -
HMR_2069No1: (No1) | 2.8935e-08 prot_P10620 [extracellular] + pmet_HMR_2069 [mitochondria] => estrone-2,3-quinone [mitochondria] + GSH [mitochondria] | several | - | MGST1 | -
arm_HMR_2069_REV: (reversible) (arm) | estrone-2,3-quinone + GSH => pmet_HMR_2069_REV | mitochondria | - | MGST1 or GSTP1 or MGST2 or GSTT2 or GSTZ1 or GSTT2B or GSTM1 or GSTM3 or MGST3 or GSTO1 or GSTM4 or GSTA4 or GSTK1 or GSTM2 | -
HMR_2069_REVNo1: (reversible) (No1) | 2.0276e-07 prot_P10620 [extracellular] + pmet_HMR_2069_REV [mitochondria] => 2-hydroxyestrone-1-S-glutathione [mitochondria] | several | - | MGST1 | -
HMR_2069_REVNo2: (reversible) (No2) | 2.0276e-07 prot_P09211 [extracellular] + pmet_HMR_2069_REV [mitochondria] => 2-hydroxyestrone-1-S-glutathione [mitochondria] | several | - | GSTP1 | -
HMR_2069_REVNo3: (reversible) (No3) | 2.0276e-07 prot_Q99735 [extracellular] + pmet_HMR_2069_REV [mitochondria] => 2-hydroxyestrone-1-S-glutathione [mitochondria] | several | - | MGST2 | -
HMR_2069_REVNo4: (reversible) (No4) | 2.0276e-07 prot_O43708 [extracellular] + pmet_HMR_2069_REV [mitochondria] => 2-hydroxyestrone-1-S-glutathione [mitochondria] | several | - | GSTZ1 | -
HMR_2069_REVNo5: (reversible) (No5) | 2.0276e-07 prot_P0CG30 [extracellular] + pmet_HMR_2069_REV [mitochondria] => 2-hydroxyestrone-1-S-glutathione [mitochondria] | several | - | GSTT2B | -
HMR_2069_REVNo6: (reversible) (No6) | 2.0276e-07 prot_P09488 [extracellular] + pmet_HMR_2069_REV [mitochondria] => 2-hydroxyestrone-1-S-glutathione [mitochondria] | several | - | GSTM1 | -
HMR_2069_REVNo7: (reversible) (No7) | 2.0276e-07 prot_P21266 [extracellular] + pmet_HMR_2069_REV [mitochondria] => 2-hydroxyestrone-1-S-glutathione [mitochondria] | several | - | GSTM3 | -
HMR_2069_REVNo8: (reversible) (No8) | 2.0276e-07 prot_O14880 [extracellular] + pmet_HMR_2069_REV [mitochondria] => 2-hydroxyestrone-1-S-glutathione [mitochondria] | several | - | MGST3 | -
HMR_2069_REVNo9: (reversible) (No9) | 2.0276e-07 prot_P78417 [extracellular] + pmet_HMR_2069_REV [mitochondria] => 2-hydroxyestrone-1-S-glutathione [mitochondria] | several | - | GSTO1 | -
HMR_2069_REVNo10: (reversible) (No10) | 2.0276e-07 prot_Q03013 [extracellular] + pmet_HMR_2069_REV [mitochondria] => 2-hydroxyestrone-1-S-glutathione [mitochondria] | several | - | GSTM4 | -
HMR_2069_REVNo11: (reversible) (No11) | 2.0276e-07 prot_O15217 [extracellular] + pmet_HMR_2069_REV [mitochondria] => 2-hydroxyestrone-1-S-glutathione [mitochondria] | several | - | GSTA4 | -
HMR_2069_REVNo12: (reversible) (No12) | 2.0276e-07 prot_Q9Y2Q3 [extracellular] + pmet_HMR_2069_REV [mitochondria] => 2-hydroxyestrone-1-S-glutathione [mitochondria] | several | - | GSTK1 | -
HMR_2069_REVNo13: (reversible) (No13) | 2.0276e-07 prot_P28161 [extracellular] + pmet_HMR_2069_REV [mitochondria] => 2-hydroxyestrone-1-S-glutathione [mitochondria] | several | - | GSTM2 | -
arm_HMR_2073_REV: (reversible) (arm) | estrone-2,3-quinone + GSH => pmet_HMR_2073_REV | mitochondria | - | MGST1 or GSTP1 or MGST2 or GSTT2 or GSTZ1 or GSTT2B or GSTM1 or GSTM3 or MGST3 or GSTO1 or GSTM4 or GSTA4 or GSTK1 or GSTM2 | -
HMR_2073_REVNo1: (reversible) (No1) | 2.0276e-07 prot_P10620 [extracellular] + pmet_HMR_2073_REV [mitochondria] => 2-hydroxyestrone-4-S-glutathione [mitochondria] | several | - | MGST1 | -
arm_HMR_2073: (arm) | 2-hydroxyestrone-4-S-glutathione => pmet_HMR_2073 | mitochondria | - | MGST1 or GSTP1 or MGST2 or GSTT2 or GSTZ1 or GSTT2B or GSTM1 or GSTM3 or MGST3 or GSTO1 or GSTM4 or GSTA4 or GSTK1 or GSTM2 | -
HMR_2073No1: (No1) | 2.8935e-08 prot_P10620 [extracellular] + pmet_HMR_2073 [mitochondria] => estrone-2,3-quinone [mitochondria] + GSH [mitochondria] | several | - | MGST1 | -
arm_HMR_2096: (arm) | 17beta-estradiol-3,4-quinone + GSH => pmet_HMR_2096 | mitochondria | - | MGST1 or GSTP1 or MGST2 or GSTT2 or GSTZ1 or GSTT2B or GSTM1 or GSTM3 or MGST3 or GSTO1 or GSTM4 or GSTA4 or GSTK1 or GSTM2 | -
HMR_2096No1: (No1) | 2.0276e-07 prot_P10620 [extracellular] + pmet_HMR_2096 [mitochondria] => 4-hydroxy-17beta-estradiol-2-S-glutathione [mitochondria] | several | - | MGST1 | -
arm_HMR_2096_REV: (reversible) (arm) | 4-hydroxy-17beta-estradiol-2-S-glutathione => pmet_HMR_2096_REV | mitochondria | - | MGST1 or GSTP1 or MGST2 or GSTT2 or GSTZ1 or GSTT2B or GSTM1 or GSTM3 or MGST3 or GSTO1 or GSTM4 or GSTA4 or GSTK1 or GSTM2 | -
HMR_2096_REVNo1: (reversible) (No1) | 2.8935e-08 prot_P10620 [extracellular] + pmet_HMR_2096_REV [mitochondria] => 17beta-estradiol-3,4-quinone [mitochondria] + GSH [mitochondria] | several | - | MGST1 | -
arm_HMR_2107: (arm) | 17beta-estradiol-2,3-quinone + GSH => pmet_HMR_2107 | mitochondria | - | MGST1 or GSTP1 or MGST2 or GSTT2 or GSTZ1 or GSTT2B or GSTM1 or GSTM3 or MGST3 or GSTO1 or GSTM4 or GSTA4 or GSTK1 or GSTM2 | -
HMR_2107No1: (No1) | 2.0276e-07 prot_P10620 [extracellular] + pmet_HMR_2107 [mitochondria] => 2-hydroxy-17beta-estradiol-4-S-glutathione [mitochondria] | several | - | MGST1 | -
arm_HMR_2107_REV: (reversible) (arm) | 2-hydroxy-17beta-estradiol-4-S-glutathione => pmet_HMR_2107_REV | mitochondria | - | MGST1 or GSTP1 or MGST2 or GSTT2 or GSTZ1 or GSTT2B or GSTM1 or GSTM3 or MGST3 or GSTO1 or GSTM4 or GSTA4 or GSTK1 or GSTM2 | -
HMR_2107_REVNo1: (reversible) (No1) | 2.8935e-08 prot_P10620 [extracellular] + pmet_HMR_2107_REV [mitochondria] => 17beta-estradiol-2,3-quinone [mitochondria] + GSH [mitochondria] | several | - | MGST1 | -
arm_HMR_2111: (arm) | 17beta-estradiol-2,3-quinone + GSH => pmet_HMR_2111 | mitochondria | - | MGST1 or GSTP1 or MGST2 or GSTT2 or GSTZ1 or GSTT2B or GSTM1 or GSTM3 or MGST3 or GSTO1 or GSTM4 or GSTA4 or GSTK1 or GSTM2 | -
HMR_2111No1: (No1) | 2.0276e-07 prot_P10620 [extracellular] + pmet_HMR_2111 [mitochondria] => 2-hydroxy-17beta-estradiol-1-S-glutathione [mitochondria] | several | - | MGST1 | -
arm_HMR_2111_REV: (reversible) (arm) | 2-hydroxy-17beta-estradiol-1-S-glutathione => pmet_HMR_2111_REV | mitochondria | - | MGST1 or GSTP1 or MGST2 or GSTT2 or GSTZ1 or GSTT2B or GSTM1 or GSTM3 or MGST3 or GSTO1 or GSTM4 or GSTA4 or GSTK1 or GSTM2 | -
HMR_2111_REVNo1: (reversible) (No1) | 2.8935e-08 prot_P10620 [extracellular] + pmet_HMR_2111_REV [mitochondria] => 17beta-estradiol-2,3-quinone [mitochondria] + GSH [mitochondria] | several | - | MGST1 | -
arm_HMR_2084_REV: (reversible) (arm) | estrone-3,4-quinone + GSH => pmet_HMR_2084_REV | mitochondria | - | MGST1 or GSTP1 or MGST2 or GSTT2 or GSTZ1 or GSTT2B or GSTM1 or GSTM3 or MGST3 or GSTO1 or GSTM4 or GSTA4 or GSTK1 or GSTM2 | -
HMR_2084_REVNo1: (reversible) (No1) | 2.0276e-07 prot_P10620 [extracellular] + pmet_HMR_2084_REV [mitochondria] => 4-hydroxyestrone-2-S-glutathione [mitochondria] | several | - | MGST1 | -
arm_HMR_2084: (arm) | 4-hydroxyestrone-2-S-glutathione => pmet_HMR_2084 | mitochondria | - | MGST1 or GSTP1 or MGST2 or GSTT2 or GSTZ1 or GSTT2B or GSTM1 or GSTM3 or MGST3 or GSTO1 or GSTM4 or GSTA4 or GSTK1 or GSTM2 | -
HMR_2084No1: (No1) | 2.8935e-08 prot_P10620 [extracellular] + pmet_HMR_2084 [mitochondria] => estrone-3,4-quinone [mitochondria] + GSH [mitochondria] | several | - | MGST1 | -
HMR_2084No2: (No2) | 2.8935e-08 prot_P09211 [extracellular] + pmet_HMR_2084 [mitochondria] => estrone-3,4-quinone [mitochondria] + GSH [mitochondria] | several | - | GSTP1 | -
HMR_2084No3: (No3) | 2.8935e-08 prot_Q99735 [extracellular] + pmet_HMR_2084 [mitochondria] => estrone-3,4-quinone [mitochondria] + GSH [mitochondria] | several | - | MGST2 | -
HMR_2084No4: (No4) | 2.8935e-08 prot_O43708 [extracellular] + pmet_HMR_2084 [mitochondria] => estrone-3,4-quinone [mitochondria] + GSH [mitochondria] | several | - | GSTZ1 | -
HMR_2084No5: (No5) | 2.8935e-08 prot_P0CG30 [extracellular] + pmet_HMR_2084 [mitochondria] => estrone-3,4-quinone [mitochondria] + GSH [mitochondria] | several | - | GSTT2B | -
HMR_2084No6: (No6) | 2.8935e-08 prot_P09488 [extracellular] + pmet_HMR_2084 [mitochondria] => estrone-3,4-quinone [mitochondria] + GSH [mitochondria] | several | - | GSTM1 | -
HMR_2084No7: (No7) | 2.8935e-08 prot_P21266 [extracellular] + pmet_HMR_2084 [mitochondria] => estrone-3,4-quinone [mitochondria] + GSH [mitochondria] | several | - | GSTM3 | -
HMR_2084No8: (No8) | 2.8935e-08 prot_O14880 [extracellular] + pmet_HMR_2084 [mitochondria] => estrone-3,4-quinone [mitochondria] + GSH [mitochondria] | several | - | MGST3 | -
HMR_2084No9: (No9) | 2.8935e-08 prot_P78417 [extracellular] + pmet_HMR_2084 [mitochondria] => estrone-3,4-quinone [mitochondria] + GSH [mitochondria] | several | - | GSTO1 | -
HMR_2084No10: (No10) | 2.8935e-08 prot_Q03013 [extracellular] + pmet_HMR_2084 [mitochondria] => estrone-3,4-quinone [mitochondria] + GSH [mitochondria] | several | - | GSTM4 | -
HMR_2084No11: (No11) | 2.8935e-08 prot_O15217 [extracellular] + pmet_HMR_2084 [mitochondria] => estrone-3,4-quinone [mitochondria] + GSH [mitochondria] | several | - | GSTA4 | -
HMR_2084No12: (No12) | 2.8935e-08 prot_Q9Y2Q3 [extracellular] + pmet_HMR_2084 [mitochondria] => estrone-3,4-quinone [mitochondria] + GSH [mitochondria] | several | - | GSTK1 | -
HMR_2084No13: (No13) | 2.8935e-08 prot_P28161 [extracellular] + pmet_HMR_2084 [mitochondria] => estrone-3,4-quinone [mitochondria] + GSH [mitochondria] | several | - | GSTM2 | -